mycobacterial sulfolipid biosynthesis in an organism or community that the file does not name
Subsystem of B_producta (DriesClose/Validation-PaRMMoSaHN), a genome-scale metabolic model of an organism or community that the file does not name. It holds 6 reactions and 3 genes.

reaction | equation | compartment | EC | gene rule | PMID
Dodecanoyl-[acyl-carrier-protein] hydrolase | H2O + Dodecanoyl-ACP → H+ + ACP + ddca | cytosol | 3.1.2.21 | OCPOBL_13920 or OCPOBL_17075 or OCPOBL_28505 | -
fatty-acyl-ACP hydrolase | H2O + Decanoyl-ACP → H+ + ACP + Decanoate | cytosol | 3.1.2.14 | - | -
fatty-acyl-ACP hydrolase | H2O + Myristoyl-ACP → H+ + ACP + Myristic acid | cytosol | 3.1.2.14 | - | -
fatty-acyl-ACP hydrolase | H2O + Octanoyl-ACP → H+ + ACP + octanoate | cytosol | 3.1.2.14 | - | -
fatty-acyl-ACP hydrolase | H2O + Octadecanoyl-ACP → H+ + ACP + ocdca | cytosol | 3.1.2.14 | - | -
RXN-9548 | H2O + Stearoyl-[acyl-carrier protein] → H+ + ACP + ocdca | cytosol | 3.1.2.14 | - | -